Lysine degradation in Plasmodium falciparum 3D7
Subsystem of pfal (Chenmengpin/computational-biology), a genome-scale metabolic model of Plasmodium falciparum 3D7. It holds 3 reactions.

1. L-lysine oxidase,peroxisomal1.4.3.14
   H2O + L-Lysine + O2 -> 6-amino-2-oxohexanoicacid + Hydrogenperoxide + Ammonium  (cytosol)

2. PPD2CSPp spontaneous cyclization reaction
   6-amino-2-oxohexanoicacid -> 1-piperideine-2-carboxylicacid + H2O  (cytosol)

3. delta1-piperideine-2-carboxylate reductase,perixosomal, EC 1.5.1.1, 1.5.1.21
   1-piperideine-2-carboxylicacid + H+ + Nicotinamide adenine dinucleotide-reduced -> L-pipecolicacid + NAD+  (cytosol)